2014_05_05_model (marichards/methanococcus): D-Glutamine and D-glutamate metabolism
Organism: Methanococcus maripaludis S2
3 reactions.
The model file names no subsystems; reactions are grouped by the subsystem or pathway that their identifiers have in BiGG, VMH, KEGG or MetaCyc, so a group may be only a fragment of its pathway.

reaction | equation | compartment | EC | gene rule | PMID
UDP-N-acetylmuramate:L-alanine ligase (ADP-forming) | L-Alanine + ATP + UDP-MurNAc → H + Phosphate + ADP + UDP-N-acetylmuramoyl-L-alanine | cytosol | 6.3.2.8 | unknown gene | -
UDP-N-acetylmuramoyl-L-alanine:D-glutamate ligase(ADP-forming) | ATP + UDP-N-acetylmuramoyl-L-alanine + D-Glutamate → H + Phosphate + ADP + UDP-N-acetylmuramoyl-L-alanyl-D-glutamate | cytosol | 6.3.2.9 | unknown gene | -
L-Glutamate racemase | L-Glutamate → D-Glutamate | cytosol | 5.1.1.3 | unknown gene | -